AGORA 1.03 Aneurinibacillus aneurinilyticus ATCC 12856: Biotin metabolism
Organism: Aneurinibacillus aneurinilyticus ATCC 12856
7 reactions and 15 genes.

reaction | equation | compartment | EC | gene rule | PMID
8-amino-7-oxononanoate synthase | L-alanine + proton + Pimeloyl-CoA <=> 8-Amino-7-oxononanoate + carbon dioxide + Coenzyme A | cytosol | 2.3.1.47 | g.216026.CDS.1935 | -
adenosylmethionine-8-amino-7-oxononanoate transaminase | 8-Amino-7-oxononanoate + S-Adenosyl-L-methionine <=> S-Adenosyl-4-methylthio-2-oxobutanoate + 7,8-Diaminononanoate | cytosol | 2.6.1.62 | g.216026.CDS.2662 or g.216026.CDS.3601 or g.216026.CDS.958 | -
dethiobiotin synthase | ATP + carbon dioxide + 7,8-Diaminononanoate => ADP + Dethiobiotin + 3 proton + hydrogenphosphate | cytosol | 6.3.3.3 | g.216026.CDS.3956 | -
Biotin synthase | S-Adenosyl-L-methionine + Dethiobiotin + Sulfur => Biotin + 5-Deoxyadenosine + proton + L-methionine | cytosol | 2.8.1.6 | g.216026.CDS.3996 | -
biotin-[acetyl-CoA-carboxylase] ligase, irreversible | Biotinyl-5-AMP + Diphosphate => ATP + Biotin + proton | cytosol | - | g.216026.CDS.3085 | -
biotin-carboxyl-carrier-protein:carbon-dioxide ligase (ADP-forming) | Holocarboxylase (biotin covalent bound to Lys residue of apoC) + ATP + Bicarbonate => ADP + Carboxybiotin-carboxyl-carrier protein + proton + hydrogenphosphate | cytosol | - | g.216026.CDS.3085 and g.216026.CDS.3032 and g.216026.CDS.3085 and (g.216026.CDS.3983 or g.216026.CDS.4356) | -
Biotinidase (Biotin) | Biocytin + Water => Biotin + L-lysinium(1+) | cytosol | 3.5.1.12 | g.216026.CDS.5025 or g.216026.CDS.5235 or g.216026.CDS.2025 or g.216026.CDS.1966 or g.216026.CDS.831 | -

Genes: g.216026.CDS.2662, g.216026.CDS.3601, g.216026.CDS.958, g.216026.CDS.1935, g.216026.CDS.3085, g.216026.CDS.3032, g.216026.CDS.3983, g.216026.CDS.4356, g.216026.CDS.5025, g.216026.CDS.5235, g.216026.CDS.2025, g.216026.CDS.1966, g.216026.CDS.831, g.216026.CDS.3996, g.216026.CDS.3956